Glucosinolate biosynthesis in Mesorhizobium sp. (strain BNC1)
Subsystem of Path2Models BMID000000140288, a genome-scale metabolic model of Mesorhizobium sp. (strain BNC1). It holds 3 reactions and 3 genes.
The model assigns no subsystems; reactions are grouped by the KEGG pathway of their KEGG reaction, so a group may be only a fragment of its pathway. Arrows are two-way because the pipeline did not curate directions.

1. L-Valine:2-oxoglutarate aminotransferase, EC 2.6.1.42, 2.6.1.6
   3-methyl-2-oxobutanoate + L-glutamate <=> L-valine zwitterion + 2-oxoglutarate  (intracellular)
   Genes: Meso_2140 or Meso_3241 or MetaCyc_GI09_2177_MONOMER

2. L-Isoleucine:2-oxoglutarate aminotransferase, EC 2.6.1.42, 2.6.1.67
   2-oxoglutarate + L-isoleucine zwitterion <=> (S)-3-methyl-2-oxovalerate + L-glutamate  (intracellular)
   Genes: Meso_2140 or Meso_3241 or MetaCyc_GI09_2177_MONOMER

3. L-Leucine:2-oxoglutarate aminotransferase, EC 2.6.1.42, 2.6.1.6, 2.6.1.67
   4-methyl-2-oxopentanoate + L-glutamate <=> L-leucine zwitterion + 2-oxoglutarate  (intracellular)
   Genes: Meso_2140 or Meso_3241 or MetaCyc_GI09_2177_MONOMER

Genes: Meso_2140, Meso_3241, MetaCyc_GI09_2177_MONOMER